SRR9206141.asm1 (Gibbons-Lab/2021_microbiome_course_data): Glycerophospholipid metabolism
Organism: an organism or community that the file does not name
106 reactions and 17 genes.
The model file names no subsystems; reactions are grouped by the subsystem or pathway that their identifiers have in BiGG, VMH, KEGG or MetaCyc, so a group may be only a fragment of its pathway.

1. 2-acyl-glycerophospho-ethanolamine acyltransferase (n-C14:0)
   2-Acyl-sn-glycero-3-phosphoethanolamine (n-C14:0) + ATP + Tetradecanoate (n-C14:0) → AMP + Phosphatidylethanolamine (ditetradecanoyl, n-C14:0) + Diphosphate  (cytosol)
   Genes: k141_1_18 or k141_23_74

2. 2-acyl-glycerophospho-ethanolamine acyltransferase (n-C16:0), EC 2.3.1.40
   2-Acyl-sn-glycero-3-phosphoethanolamine (n-C16:0) + ATP + Hexadecanoate (n-C16:0) → AMP + Phosphatidylethanolamine (dihexadecanoyl, n-C16:0) + Diphosphate  (cytosol)
   Genes: k141_1_18 or k141_23_74

3. 2-acyl-glycerophospho-ethanolamine acyltransferase (n-C18:0), EC 2.3.1.40
   2-Acyl-sn-glycero-3-phosphoethanolamine (n-C18:0) + ATP + Octadecanoate (n-C18:0) → AMP + Phosphatidylethanolamine (dioctadecanoyl, n-C18:0) + Diphosphate  (cytosol)
   Genes: k141_1_18 or k141_23_74

4. 2-acyl-glycerophospho-ethanolamine acyltransferase (n-C18:1)
   2-Acyl-sn-glycero-3-phosphoethanolamine (n-C18:1) + ATP + Octadecenoate (n-C18:1) → AMP + Phosphatidylethanolamine (dioctadec-11-enoyl, n-C18:1) + Diphosphate  (cytosol)
   Genes: k141_1_18 or k141_23_74

5. 2-acyl-glycerophospho-glycerol acyltransferase (n-C16:0)
   2-Acyl-sn-glycero-3-phosphoglycerol (n-C16:0) + ATP + Hexadecanoate (n-C16:0) → AMP + Phosphatidylglycerol (dihexadecanoyl, n-C16:0) + Diphosphate  (cytosol)
   Genes: k141_1_18 or k141_23_74

6. Cardiolipin synthase (n-C16:0)
   2 Phosphatidylglycerol (dihexadecanoyl, n-C16:0) ⇌ Cardiolipin (tetrahexadecanoyl, n-C16:0) + Glycerol  (cytosol)
   Genes: k141_28_12

7. CLS
   CDP-1,2-dihexadecanoylglycerol + Phosphatidylglycerol (dihexadecanoyl, n-C16:0) ⇌ Cardiolipin (tetrahexadecanoyl, n-C16:0) + CMP + H+  (cytosol)

8. 2-acyl-glycerophospho-glycerol acyltransferase (n-C18:1)
   2-Acyl-sn-glycero-3-phosphoglycerol (n-C18:1) + ATP + Octadecenoate (n-C18:1) → AMP + Phosphatidylglycerol (dioctadec-11-enoyl, n-C18:1) + Diphosphate  (cytosol)
   Genes: k141_1_18 or k141_23_74

9. Acyl-(acyl carrier protein):phosphate acyltransferase (C12:0)
   Dodecanoyl-ACP (n-C12:0ACP) + H+ + Phosphate → Acyl carrier protein + Dodecanoly-phosphate (n-C12:0)  (cytosol)
   Genes: k141_134_68

10. Acyl-phosphate:glycerol-3-phosphate acyltransferase (C12:0)
   Dodecanoly-phosphate (n-C12:0) + Glycerol 3-phosphate → 1-dodecanoyl-sn-glycerol 3-phosphate + H+ + Phosphate  (cytosol)

11. 1-tetradecanoyl-sn-glycerol 3-phosphate O-acyltransferase (n-C12:0), EC 2.3.1.51
   1-dodecanoyl-sn-glycerol 3-phosphate + Dodecanoyl-ACP (n-C12:0ACP) → Acyl carrier protein + 1,2-didodecanoyl-sn-glycerol 3-phosphate  (cytosol)
   Genes: k141_129_10

12. CDP-diacylglycerol synthetase (n-C12:0), EC 2.7.7.41
   CTP + H+ + 1,2-didodecanoyl-sn-glycerol 3-phosphate → CDP-1,2-didodecanoylglycerol + Diphosphate  (cytosol)
   Genes: k141_66_62 or k141_81_18

13. Phosphatidylglycerol synthase (n-C12:0), EC 2.7.8.5
   CDP-1,2-didodecanoylglycerol + Glycerol 3-phosphate → CMP + H+ + Phosphatidylglycerophosphate (didodecanoyl, n-C12:0)  (cytosol)

14. Phosphatidylglycerol phosphate phosphatase (n-C14:0), EC 3.1.3.27
   H2O + Phosphatidylglycerophosphate (didodecanoyl, n-C12:0) → Phosphatidylglycerol (didodecanoyl, n-C12:0) + Phosphate  (cytosol)
   Genes: k141_31_1 or k141_53_20

15. Phosphatidylserine syntase (n-C12:0), EC 2.7.8.8
   CDP-1,2-didodecanoylglycerol + L-Serine → CMP + H+ + Phosphatidylserine (didodecanoyl, n-C12:0)  (cytosol)
   Genes: k141_1_85

16. Phosphatidylserine decarboxylase (n-C12:0), EC 4.1.1.65
   H+ + Phosphatidylserine (didodecanoyl, n-C12:0) → CO2 + Phosphatidylethanolamine (didodecanoyl, n-C12:0)  (cytosol)
   Genes: k141_1_84

17. Acyl-(acyl carrier protein):phosphate acyltransferase (C14:1)
   H+ + Phosphate + Cis-tetradec-7-enoyl-[acyl-carrier protein] (n-C14:1) → Acyl carrier protein + Tetradecanoyl-phosphate (n-C14:1)  (cytosol)
   Genes: k141_134_68

18. Acylphosphatase (C14:1)
   H2O + Tetradecanoyl-phosphate (n-C14:1) → 2 H+ + Phosphate + Tetradecenoate (n-C14:1)  (cytosol)

19. 2-acyl-glycerophospho-ethanolamine acyltransferase (n-C14:1)
   2-Acyl-sn-glycero-3-phosphoethanolamine (n-C14:1) + ATP + Tetradecenoate (n-C14:1) → AMP + Phosphatidylethanolamine (ditetradec-7-enoyl, n-C14:1) + Diphosphate  (cytosol)
   Genes: k141_1_18 or k141_23_74

20. 2-acyl-glycerophospho-glycerol acyltransferase (n-C14:1)
   2-Acyl-sn-glycero-3-phosphoglycerol (n-C14:1) + ATP + Tetradecenoate (n-C14:1) → AMP + Phosphatidylglycerol (ditetradec-7-enoyl, n-C14:1) + Diphosphate  (cytosol)
   Genes: k141_1_18 or k141_23_74

21. Acyl-(acyl carrier protein):phosphate acyltransferase (C16:1)
   H+ + Cis-hexadec-9-enoyl-[acyl-carrier protein] (n-C16:1) + Phosphate → Acyl carrier protein + Hexadecanoyl-phosphate (n-C16:1)  (cytosol)
   Genes: k141_134_68

22. Acylphosphatase (C16:1)
   H2O + Hexadecanoyl-phosphate (n-C16:1) → 2 H+ + Hexadecenoate (n-C16:1) + Phosphate  (cytosol)

23. 2-acyl-glycerophospho-ethanolamine acyltransferase (n-C16:1)
   2-Acyl-sn-glycero-3-phosphoethanolamine (n-C16:1) + ATP + Hexadecenoate (n-C16:1) → AMP + Phosphatidylethanolamine (dihexadec-9enoyl, n-C16:1) + Diphosphate  (cytosol)
   Genes: k141_1_18 or k141_23_74

24. 2-acyl-glycerophospho-glycerol acyltransferase (n-C16:1)
   2-Acyl-sn-glycero-3-phosphoglycerol (n-C16:1) + ATP + Hexadecenoate (n-C16:1) → AMP + Phosphatidylglycerol (dihexadec-9-enoyl, n-C16:1) + Diphosphate  (cytosol)
   Genes: k141_1_18 or k141_23_74

25. Diacylglycerol kinase (n-C12:0)
   1,2-Diacyl-sn-glycerol (didodecanoyl, n-C12:0) + ATP → ADP + H+ + 1,2-didodecanoyl-sn-glycerol 3-phosphate  (cytosol)

26. Diacylglycerol kinase (n-C14:0)
   1,2-Diacyl-sn-glycerol (ditetradecanoyl, n-C14:0) + ATP → ADP + H+ + 1,2-ditetradecanoyl-sn-glycerol 3-phosphate  (cytosol)

27. CDP-diacylglycerol synthetase (n-C14:0), EC 2.7.7.41
   CTP + H+ + 1,2-ditetradecanoyl-sn-glycerol 3-phosphate → CDP-1,2-ditetradecanoylglycerol + Diphosphate  (cytosol)
   Genes: k141_66_62 or k141_81_18

28. Phosphatidylglycerol synthase (n-C14:0)
   CDP-1,2-ditetradecanoylglycerol + Glycerol 3-phosphate → CMP + H+ + Phosphatidylglycerophosphate (ditetradecanoyl, n-C14:0)  (cytosol)

29. Phosphatidylglycerol phosphate phosphatase (n-C14:0)
   H2O + Phosphatidylglycerophosphate (ditetradecanoyl, n-C14:0) → Phosphatidylglycerol (ditetradecanoyl, n-C14:0) + Phosphate  (cytosol)
   Genes: k141_31_1 or k141_53_20

30. Diacylglycerol kinase (n-C14:1)
   1,2-Diacyl-sn-glycerol (ditetradec-7-enoyl, n-C14:1) + ATP → ADP + H+ + 1,2-ditetradec-7-enoyl-sn-glycerol 3-phosphate  (cytosol)

31. CDP-diacylglycerol synthetase (n-C14:1), EC 2.7.7.41
   CTP + H+ + 1,2-ditetradec-7-enoyl-sn-glycerol 3-phosphate → CDP-1,2-ditetradec-7-enoylglycerol + Diphosphate  (cytosol)
   Genes: k141_66_62 or k141_81_18

32. Phosphatidylglycerol synthase (n-C14:1)
   CDP-1,2-ditetradec-7-enoylglycerol + Glycerol 3-phosphate → CMP + H+ + Phosphatidylglycerophosphate (ditetradec-7-enoyl, n-C14:1)  (cytosol)

33. Phosphatidylglycerol phosphate phosphatase (n-C14:1)
   H2O + Phosphatidylglycerophosphate (ditetradec-7-enoyl, n-C14:1) → Phosphatidylglycerol (ditetradec-7-enoyl, n-C14:1) + Phosphate  (cytosol)
   Genes: k141_31_1 or k141_53_20

34. Phosphatidylserine syntase (n-C14:1)
   CDP-1,2-ditetradec-7-enoylglycerol + L-Serine → CMP + H+ + Phosphatidylserine (ditetradec-7-enoyl, n-C14:1)  (cytosol)
   Genes: k141_1_85

35. Phosphatidylserine decarboxylase (n-C14:1)
   H+ + Phosphatidylserine (ditetradec-7-enoyl, n-C14:1) → CO2 + Phosphatidylethanolamine (ditetradec-7-enoyl, n-C14:1)  (cytosol)
   Genes: k141_1_84

36. Diacylglycerol kinase (n-C16:0), EC 2.7.1.107
   1,2-Diacyl-sn-glycerol (dihexadecanoyl, n-C16:0) + ATP → ADP + H+ + 1,2-dihexadecanoyl-sn-glycerol 3-phosphate  (cytosol)

37. CDP-diacylglycerol synthetase (n-C16:0), EC 2.7.7.41
   CTP + H+ + 1,2-dihexadecanoyl-sn-glycerol 3-phosphate → CDP-1,2-dihexadecanoylglycerol + Diphosphate  (cytosol)
   Genes: k141_66_62 or k141_81_18

38. Phosphatidylglycerol synthase (n-C16:0), EC 2.7.8.5
   CDP-1,2-dihexadecanoylglycerol + Glycerol 3-phosphate → CMP + H+ + Phosphatidylglycerophosphate (dihexadecanoyl, n-C16:0)  (cytosol)
   Genes: k141_53_22

39. Phosphatidylglycerol phosphate phosphatase (n-C16:0), EC 3.1.3.27
   H2O + Phosphatidylglycerophosphate (dihexadecanoyl, n-C16:0) → Phosphatidylglycerol (dihexadecanoyl, n-C16:0) + Phosphate  (cytosol)
   Genes: k141_31_1 or k141_53_20

40. Diacylglycerol kinase (n-C16:1)
   1,2-Diacyl-sn-glycerol (dihexadec-9-enoyl, n-C16:1) + ATP → ADP + H+ + 1,2-dihexadec-9-enoyl-sn-glycerol 3-phosphate  (cytosol)

41. CDP-diacylglycerol synthetase (n-C16:1), EC 2.7.7.41
   CTP + H+ + 1,2-dihexadec-9-enoyl-sn-glycerol 3-phosphate → CDP-1,2-dihexadec-9-enoylglycerol + Diphosphate  (cytosol)
   Genes: k141_66_62 or k141_81_18

42. Phosphatidylglycerol synthase (n-C16:1), EC 2.7.8.5
   CDP-1,2-dihexadec-9-enoylglycerol + Glycerol 3-phosphate → CMP + H+ + Phosphatidylglycerophosphate (dihexadec-9-enoyl, n-C16:1)  (cytosol)

43. Phosphatidylglycerol phosphate phosphatase (n-C16:1), EC 3.1.3.27
   H2O + Phosphatidylglycerophosphate (dihexadec-9-enoyl, n-C16:1) → Phosphatidylglycerol (dihexadec-9-enoyl, n-C16:1) + Phosphate  (cytosol)
   Genes: k141_31_1 or k141_53_20

44. Phosphatidylserine syntase (n-C16:1), EC 2.7.8.8
   CDP-1,2-dihexadec-9-enoylglycerol + L-Serine → CMP + H+ + Phosphatidylserine (dihexadec-9-enoyl, n-C16:1)  (cytosol)
   Genes: k141_1_85

45. Phosphatidylserine decarboxylase (n-C16:1), EC 4.1.1.65
   H+ + Phosphatidylserine (dihexadec-9-enoyl, n-C16:1) → CO2 + Phosphatidylethanolamine (dihexadec-9enoyl, n-C16:1)  (cytosol)
   Genes: k141_1_84

46. Diacylglycerol kinase (n-C18:0)
   1,2-Diacyl-sn-glycerol (dioctadecanoyl, n-C18:0) + ATP → ADP + H+ + 1,2-dioctadecanoyl-sn-glycerol 3-phosphate  (cytosol)

47. CDP-diacylglycerol synthetase (n-C18:0), EC 2.7.7.41
   CTP + H+ + 1,2-dioctadecanoyl-sn-glycerol 3-phosphate → CDP-1,2-dioctadecanoylglycerol + Diphosphate  (cytosol)
   Genes: k141_66_62 or k141_81_18

48. Phosphatidylglycerol synthase (n-C18:0), EC 2.7.8.5
   CDP-1,2-dioctadecanoylglycerol + Glycerol 3-phosphate → CMP + H+ + Phosphatidylglycerophosphate (dioctadecanoyl, n-C18:0)  (cytosol)

49. Phosphatidylglycerol phosphate phosphatase (n-C18:0), EC 3.1.3.27
   H2O + Phosphatidylglycerophosphate (dioctadecanoyl, n-C18:0) → Phosphatidylglycerol (dioctadecanoyl, n-C18:0) + Phosphate  (cytosol)
   Genes: k141_31_1 or k141_53_20

50. Diacylglycerol kinase (n-C18:1)
   1,2-Diacyl-sn-glycerol (dioctadec-11-enoyl, n-C18:1) + ATP → ADP + H+ + 1,2-dioctadec-11-enoyl-sn-glycerol 3-phosphate  (cytosol)

51. CDP-diacylglycerol synthetase (n-C18:1), EC 2.7.7.41
   CTP + H+ + 1,2-dioctadec-11-enoyl-sn-glycerol 3-phosphate → CDP-1,2-dioctadec-11-enoylglycerol + Diphosphate  (cytosol)
   Genes: k141_66_62 or k141_81_18

52. Phosphatidylglycerol synthase (n-C18:1), EC 2.7.8.5
   CDP-1,2-dioctadec-11-enoylglycerol + Glycerol 3-phosphate → CMP + H+ + Phosphatidylglycerophosphate (dioctadec-11-enoyl, n-C18:1)  (cytosol)

53. Phosphatidylglycerol phosphate phosphatase (n-C18:1), EC 3.1.3.27
   H2O + Phosphatidylglycerophosphate (dioctadec-11-enoyl, n-C18:1) → Phosphatidylglycerol (dioctadec-11-enoyl, n-C18:1) + Phosphate  (cytosol)
   Genes: k141_31_1 or k141_53_20

54. Glycerol 3 phosphate dehydrogenase  NAD, EC 1.1.1.8, 1.1.1.94
   Dihydroxyacetone phosphate + H+ + NADH ⇌ Glycerol 3-phosphate + NAD+  (cytosol)
   Genes: k141_143_50

55. Glycerol-3-phosphate acyltransferase (C12:0), EC 2.3.1.15
   Dodecanoyl-ACP (n-C12:0ACP) + Glycerol 3-phosphate → 1-dodecanoyl-sn-glycerol 3-phosphate + Acyl carrier protein  (cytosol)
   Genes: k141_134_68

56. Glycerol-3-phosphate acyltransferase (C14:1), EC 2.3.1.15
   Glycerol 3-phosphate + Cis-tetradec-7-enoyl-[acyl-carrier protein] (n-C14:1) → 1-tetradec-7-enoyl-sn-glycerol 3-phosphate + Acyl carrier protein  (cytosol)
   Genes: k141_134_68

57. 1-tetradec-7-enoyl-sn-glycerol 3-phosphate O-acyltransferase (n-C14:1), EC 2.3.1.51
   1-tetradec-7-enoyl-sn-glycerol 3-phosphate + Cis-tetradec-7-enoyl-[acyl-carrier protein] (n-C14:1) → Acyl carrier protein + 1,2-ditetradec-7-enoyl-sn-glycerol 3-phosphate  (cytosol)
   Genes: k141_129_10

58. Glycerol-3-phosphate acyltransferase (C16:1), EC 2.3.1.15
   Glycerol 3-phosphate + Cis-hexadec-9-enoyl-[acyl-carrier protein] (n-C16:1) → 1-hexadec-9-enoyl-sn-glycerol 3-phosphate + Acyl carrier protein  (cytosol)
   Genes: k141_134_68

59. 1-hexadec-7-enoyl-sn-glycerol 3-phosphate O-acyltransferase (n-C16:1), EC 2.3.1.51
   1-hexadec-9-enoyl-sn-glycerol 3-phosphate + Cis-hexadec-9-enoyl-[acyl-carrier protein] (n-C16:1) → Acyl carrier protein + 1,2-dihexadec-9-enoyl-sn-glycerol 3-phosphate  (cytosol)
   Genes: k141_129_10

60. Lysophospholipase L2 (2-acylglycerophosphoethanolamine, n-C12:0)
   2-Acyl-sn-glycero-3-phosphoethanolamine (n-C12:0) + H2O → Dodecanoate (n-C12:0) + Sn-Glycero-3-phosphoethanolamine + H+  (cytosol)

61. 2-acyl-glycerophospho-ethanolamine acyltransferase (n-C12:0)
   2-Acyl-sn-glycero-3-phosphoethanolamine (n-C12:0) + ATP + Dodecanoate (n-C12:0) → AMP + Phosphatidylethanolamine (didodecanoyl, n-C12:0) + Diphosphate  (cytosol)
   Genes: k141_1_18 or k141_23_74

62. 2-acyl-glycerophospho-glycerol acyltransferase (n-C12:0)
   2-Acyl-sn-glycero-3-phosphoglycerol (n-C12:0) + ATP + Dodecanoate (n-C12:0) → AMP + Phosphatidylglycerol (didodecanoyl, n-C12:0) + Diphosphate  (cytosol)
   Genes: k141_1_18 or k141_23_74

63. Glycerophosphodiester phosphodiesterase (Glycerophosphoethanolamine), EC 3.1.4.2, 3.1.4.46
   Sn-Glycero-3-phosphoethanolamine + H2O → Ethanolamine + Glycerol 3-phosphate + H+  (cytosol)
   Genes: k141_115_31 or k141_51_28 or k141_90_6

64. Lysophospholipase L2 (2-acylglycerophosphoethanolamine, n-C14:1)
   2-Acyl-sn-glycero-3-phosphoethanolamine (n-C14:1) + H2O → Sn-Glycero-3-phosphoethanolamine + H+ + Tetradecenoate (n-C14:1)  (cytosol)

65. Lysophospholipase L2 (2-acylglycerophosphoethanolamine, n-C16:1)
   2-Acyl-sn-glycero-3-phosphoethanolamine (n-C16:1) + H2O → Sn-Glycero-3-phosphoethanolamine + H+ + Hexadecenoate (n-C16:1)  (cytosol)

66. Lysophospholipase L2 (2-acylglycerophosphoglycerol, n-C12:0)
   2-Acyl-sn-glycero-3-phosphoglycerol (n-C12:0) + H2O → Dodecanoate (n-C12:0) + Glycerophosphoglycerol + H+  (cytosol)

67. Glycerophosphodiester phosphodiesterase (Glycerophosphoglycerol), EC 3.1.4.46
   Glycerophosphoglycerol + H2O → Glycerol 3-phosphate + Glycerol + H+  (cytosol)
   Genes: k141_115_31 or k141_90_6

68. Phosphatidylglycerol phosphate phosphatase (periplasm, n-C14:0), EC 3.1.3.27
   H2O + Phosphatidylglycerophosphate (didodecanoyl, n-C12:0) → Phosphatidylglycerol (didodecanoyl, n-C12:0) + Phosphate  (periplasm)
   Genes: k141_31_1 or k141_53_20

69. Cardiolipin synthase (periplasmic, n-C12:0)
   2 Phosphatidylglycerol (didodecanoyl, n-C12:0) ⇌ Cardiolipin (tetradodecanoyl, n-C12:0) + Glycerol  (periplasm)
   Genes: k141_112_135 or k141_28_12

70. Cardiolipin hydrolase (periplasm, n-C12:0)
   Cardiolipin (tetradodecanoyl, n-C12:0) + H2O → H+ + 1,2-didodecanoyl-sn-glycerol 3-phosphate + Phosphatidylglycerol (didodecanoyl, n-C12:0)  (periplasm)

71. Phosphatidate phosphatase (periplasmic, n-C12:0)
   H2O + 1,2-didodecanoyl-sn-glycerol 3-phosphate → 1,2-Diacyl-sn-glycerol (didodecanoyl, n-C12:0) + Phosphate  (periplasm)

72. Phospholipase A1 (phosphatidylglycerol, n-C12:0) (periplasm)
   H2O + Phosphatidylglycerol (didodecanoyl, n-C12:0) → 2-Acyl-sn-glycero-3-phosphoglycerol (n-C12:0) + Dodecanoate (n-C12:0) + H+  (periplasm)

73. Cardiolipin synthase (periplasmic, n-C14:0)
   2 Phosphatidylglycerol (ditetradecanoyl, n-C14:0) ⇌ Cardiolipin (tetratetradecanoyl, n-C14:0) + Glycerol  (periplasm)
   Genes: k141_112_135 or k141_28_12

74. Cardiolipin hydrolase (periplasm, n-C14:0)
   Cardiolipin (tetratetradecanoyl, n-C14:0) + H2O → H+ + 1,2-ditetradecanoyl-sn-glycerol 3-phosphate + Phosphatidylglycerol (ditetradecanoyl, n-C14:0)  (periplasm)

75. Phosphatidate phosphatase (periplasmic, n-C14:0)
   H2O + 1,2-ditetradecanoyl-sn-glycerol 3-phosphate → 1,2-Diacyl-sn-glycerol (ditetradecanoyl, n-C14:0) + Phosphate  (periplasm)

76. Cardiolipin synthase (periplasmic, n-C14:1)
   2 Phosphatidylglycerol (ditetradec-7-enoyl, n-C14:1) ⇌ Cardiolipin (tetratetradec-7-enoyl, n-C14:1) + Glycerol  (periplasm)
   Genes: k141_112_135 or k141_28_12

77. Cardiolipin hydrolase (periplasm, n-C14:1)
   Cardiolipin (tetratetradec-7-enoyl, n-C14:1) + H2O → H+ + 1,2-ditetradec-7-enoyl-sn-glycerol 3-phosphate + Phosphatidylglycerol (ditetradec-7-enoyl, n-C14:1)  (periplasm)

78. Phosphatidate phosphatase (periplasmic, n-C14:1)
   H2O + 1,2-ditetradec-7-enoyl-sn-glycerol 3-phosphate → 1,2-Diacyl-sn-glycerol (ditetradec-7-enoyl, n-C14:1) + Phosphate  (periplasm)

79. Phospholipase A1 (phosphatidylglycerol, n-C14:1) (periplasm)
   H2O + Phosphatidylglycerol (ditetradec-7-enoyl, n-C14:1) → 2-Acyl-sn-glycero-3-phosphoglycerol (n-C14:1) + H+ + Tetradecenoate (n-C14:1)  (periplasm)

80. Cardiolipin synthase (periplasmic, n-C16:0)
   2 Phosphatidylglycerol (dihexadecanoyl, n-C16:0) ⇌ Cardiolipin (tetrahexadecanoyl, n-C16:0) + Glycerol  (periplasm)
   Genes: k141_112_135 or k141_28_12

81. Cardiolipin hydrolase (periplasm, n-C16:0)
   Cardiolipin (tetrahexadecanoyl, n-C16:0) + H2O → H+ + 1,2-dihexadecanoyl-sn-glycerol 3-phosphate + Phosphatidylglycerol (dihexadecanoyl, n-C16:0)  (periplasm)

82. Phosphatidate phosphatase (periplasmic, n-C16:0), EC 3.1.3.4
   H2O + 1,2-dihexadecanoyl-sn-glycerol 3-phosphate → 1,2-Diacyl-sn-glycerol (dihexadecanoyl, n-C16:0) + Phosphate  (periplasm)

83. Phospholipase A1 (phosphatidylglycerol, n-C16:0) (periplasm)
   H2O + Phosphatidylglycerol (dihexadecanoyl, n-C16:0) → 2-Acyl-sn-glycero-3-phosphoglycerol (n-C16:0) + H+ + Hexadecanoate (n-C16:0)  (periplasm)

84. Cardiolipin synthase (periplasmic, n-C16:1)
   2 Phosphatidylglycerol (dihexadec-9-enoyl, n-C16:1) ⇌ Cardiolipin (tetrahexadec-9-enoyl, n-C16:1) + Glycerol  (periplasm)
   Genes: k141_112_135 or k141_28_12

85. Cardiolipin hydrolase (periplasm, n-C16:1)
   Cardiolipin (tetrahexadec-9-enoyl, n-C16:1) + H2O → H+ + 1,2-dihexadec-9-enoyl-sn-glycerol 3-phosphate + Phosphatidylglycerol (dihexadec-9-enoyl, n-C16:1)  (periplasm)

86. Phosphatidate phosphatase (periplasmic, n-C16:1)
   H2O + 1,2-dihexadec-9-enoyl-sn-glycerol 3-phosphate → 1,2-Diacyl-sn-glycerol (dihexadec-9-enoyl, n-C16:1) + Phosphate  (periplasm)

87. Phospholipase A1 (phosphatidylglycerol, n-C16:1) (periplasm)
   H2O + Phosphatidylglycerol (dihexadec-9-enoyl, n-C16:1) → 2-Acyl-sn-glycero-3-phosphoglycerol (n-C16:1) + H+ + Hexadecenoate (n-C16:1)  (periplasm)

88. Cardiolipin synthase (periplasmic, n-C18:0)
   2 Phosphatidylglycerol (dioctadecanoyl, n-C18:0) ⇌ Cardiolipin (tetraoctadecanoyl, n-C18:0) + Glycerol  (periplasm)
   Genes: k141_112_135 or k141_28_12

89. Cardiolipin hydrolase (periplasm, n-C18:0)
   Cardiolipin (tetraoctadecanoyl, n-C18:0) + H2O → H+ + 1,2-dioctadecanoyl-sn-glycerol 3-phosphate + Phosphatidylglycerol (dioctadecanoyl, n-C18:0)  (periplasm)

90. Phosphatidate phosphatase (periplasmic, n-C18:0)
   H2O + 1,2-dioctadecanoyl-sn-glycerol 3-phosphate → 1,2-Diacyl-sn-glycerol (dioctadecanoyl, n-C18:0) + Phosphate  (periplasm)

91. Cardiolipin synthase (periplasmic, n-C18:1)
   2 Phosphatidylglycerol (dioctadec-11-enoyl, n-C18:1) ⇌ Cardiolipin (tetraoctadec-11-enoyl, n-C18:1) + Glycerol  (periplasm)
   Genes: k141_112_135 or k141_28_12

92. Cardiolipin hydrolase (periplasm, n-C18:1)
   Cardiolipin (tetraoctadec-11-enoyl, n-C18:1) + H2O → H+ + 1,2-dioctadec-11-enoyl-sn-glycerol 3-phosphate + Phosphatidylglycerol (dioctadec-11-enoyl, n-C18:1)  (periplasm)

93. Phosphatidate phosphatase (periplasmic, n-C18:1)
   H2O + 1,2-dioctadec-11-enoyl-sn-glycerol 3-phosphate → 1,2-Diacyl-sn-glycerol (dioctadec-11-enoyl, n-C18:1) + Phosphate  (periplasm)

94. Phospholipase A1 (phosphatidylglycerol, n-C18:1) (periplasm)
   H2O + Phosphatidylglycerol (dioctadec-11-enoyl, n-C18:1) → 2-Acyl-sn-glycero-3-phosphoglycerol (n-C18:1) + H+ + Octadecenoate (n-C18:1)  (periplasm)

95. Phosphatidylglycerol phosphate phosphatase (periplasm, n-C14:0)
   H2O + Phosphatidylglycerophosphate (ditetradecanoyl, n-C14:0) → Phosphatidylglycerol (ditetradecanoyl, n-C14:0) + Phosphate  (periplasm)
   Genes: k141_31_1 or k141_53_20

96. Phosphatidylglycerol phosphate phosphatase (periplasm, n-C14:1)
   H2O + Phosphatidylglycerophosphate (ditetradec-7-enoyl, n-C14:1) → Phosphatidylglycerol (ditetradec-7-enoyl, n-C14:1) + Phosphate  (periplasm)
   Genes: k141_31_1 or k141_53_20

97. Phosphatidylglycerol phosphate phosphatase (periplasm, n-C16:0), EC 3.1.3.27
   H2O + Phosphatidylglycerophosphate (dihexadecanoyl, n-C16:0) → Phosphatidylglycerol (dihexadecanoyl, n-C16:0) + Phosphate  (periplasm)
   Genes: k141_31_1 or k141_53_20

98. Phosphatidylglycerol phosphate phosphatase (periplasm, n-C16:1), EC 3.1.3.27
   H2O + Phosphatidylglycerophosphate (dihexadec-9-enoyl, n-C16:1) → Phosphatidylglycerol (dihexadec-9-enoyl, n-C16:1) + Phosphate  (periplasm)
   Genes: k141_31_1 or k141_53_20

99. Phosphatidylglycerol phosphate phosphatase (periplasm, n-C18:0), EC 3.1.3.27
   H2O + Phosphatidylglycerophosphate (dioctadecanoyl, n-C18:0) → Phosphatidylglycerol (dioctadecanoyl, n-C18:0) + Phosphate  (periplasm)
   Genes: k141_31_1 or k141_53_20

100. Phosphatidylglycerol phosphate phosphatase (periplasm, n-C18:1), EC 3.1.3.27
   H2O + Phosphatidylglycerophosphate (dioctadec-11-enoyl, n-C18:1) → Phosphatidylglycerol (dioctadec-11-enoyl, n-C18:1) + Phosphate  (periplasm)
   Genes: k141_31_1 or k141_53_20

101. Phospholipase A1 (phosphatidylethanolamine, n-C12:0) (periplasm)
   H2O + Phosphatidylethanolamine (didodecanoyl, n-C12:0) → 2-Acyl-sn-glycero-3-phosphoethanolamine (n-C12:0) + Dodecanoate (n-C12:0) + H+  (periplasm)

102. Phospholipase A1 (phosphatidylethanolamine, n-C14:0) (periplasm)
   H2O + Phosphatidylethanolamine (ditetradecanoyl, n-C14:0) → 2-Acyl-sn-glycero-3-phosphoethanolamine (n-C14:0) + H+ + Tetradecanoate (n-C14:0)  (periplasm)

103. Phospholipase A1 (phosphatidylethanolamine, n-C14:1) (periplasm)
   H2O + Phosphatidylethanolamine (ditetradec-7-enoyl, n-C14:1) → 2-Acyl-sn-glycero-3-phosphoethanolamine (n-C14:1) + H+ + Tetradecenoate (n-C14:1)  (periplasm)

104. Phospholipase A1 (phosphatidylethanolamine, n-C16:1) (periplasm)
   H2O + Phosphatidylethanolamine (dihexadec-9enoyl, n-C16:1) → 2-Acyl-sn-glycero-3-phosphoethanolamine (n-C16:1) + H+ + Hexadecenoate (n-C16:1)  (periplasm)

105. Phospholipase A1 (phosphatidylethanolamine, n-C18:0) (periplasm), EC 3.1.1.32
   H2O + Phosphatidylethanolamine (dioctadecanoyl, n-C18:0) → 2-Acyl-sn-glycero-3-phosphoethanolamine (n-C18:0) + H+ + Octadecanoate (n-C18:0)  (periplasm)

106. Phospholipase A1 (phosphatidylethanolamine, n-C18:1) (periplasm)
   H2O + Phosphatidylethanolamine (dioctadec-11-enoyl, n-C18:1) → 2-Acyl-sn-glycero-3-phosphoethanolamine (n-C18:1) + H+ + Octadecenoate (n-C18:1)  (periplasm)

Genes: k141_1_18, k141_23_74, k141_134_68, k141_129_10, k141_112_135, k141_28_12, k141_66_62, k141_81_18, k141_143_50, k141_115_31, k141_51_28, k141_90_6, k141_31_1, k141_53_20, k141_53_22, k141_1_84, k141_1_85